Transport, Outer Membrane Porin in an organism or community that the file does not name
Subsystem of Halomonas_RAST (EnuhBlaise/Halomonas-elongata-Genome-Scale-Model), a genome-scale metabolic model of an organism or community that the file does not name. It holds 175 reactions and 7 genes.
The model file names no subsystems; reactions are grouped by the subsystem or pathway that their identifiers have in BiGG, VMH, KEGG or MetaCyc, so a group may be only a fragment of its pathway.

- 3,4-Dihydroxyphenylacetaldehyde [extracellular space] <=> 3,4-Dihydroxyphenylacetaldehyde [periplasm]. Dihydroxyphenylacetaldehyde transport via diffusion (extracellular to periplasm), encoded by fig_6666666_879901_peg_1602.
- 3 Hydroxyphenylacetic acid [extracellular space] <=> 3 Hydroxyphenylacetic acid [periplasm]. 3 hydroxyphenylacetic acid transport via diffusion extracellular to periplasm, encoded by fig_6666666_879901_peg_1602 or fig_6666666_879901_peg_2962.
- L-alanine-D-glutamate-meso-2,6-diaminoheptanedioate [extracellular space] <=> L-alanine-D-glutamate-meso-2,6-diaminoheptanedioate [periplasm]. LalaDgluMdap (tripeptide) transport via diffusion (extracellular to periplasm), encoded by fig_6666666_879901_peg_1602.
- L-alanine-D-glutamate-meso-2,6-diaminoheptanedioate-D-alanine [extracellular space] <=> L-alanine-D-glutamate-meso-2,6-diaminoheptanedioate-D-alanine [periplasm]. LalaDgluMdapDala (pentapeptide) transport via diffusion (extracellular to periplasm), encoded by fig_6666666_879901_peg_1602.
- 5-Methylthio-D-ribose [extracellular space] <=> 5-Methylthio-D-ribose [periplasm]. 5-Methylthio-D-ribose transport via proton diffusion (extracellular to periplasm), encoded by fig_6666666_879901_peg_1602.
- 4-Aminobutanoate [extracellular space] <=> 4-Aminobutanoate [periplasm]. 4-aminobutyrate transport via diffusion (extracellular to periplasm), encoded by fig_6666666_879901_peg_1602.
- Acetoacetate [extracellular space] <=> Acetoacetate [periplasm]. Acetoacetate transport via diffusion (extracellular to periplasm), encoded by fig_6666666_879901_peg_1602.
- Acetaldehyde [extracellular space] <=> Acetaldehyde [periplasm]. Acetaldehyde transport via diffusion (extracellular to periplasm), encoded by fig_6666666_879901_peg_1602.
- N-Acetyl-D-glucosamine [extracellular space] <=> N-Acetyl-D-glucosamine [periplasm]. N-Acetyl-D-glucosamine transport via diffusion (extracellular to periplasm), encoded by fig_6666666_879901_peg_1602.
- N-Acetyl-D-mannosamine [extracellular space] <=> N-Acetyl-D-mannosamine [periplasm]. N-acetyl-D-mannosamine transport via diffusion (extracellular to periplasm), encoded by fig_6666666_879901_peg_1602.
- N-Acetylmuramate [extracellular space] => N-Acetylmuramate [periplasm]. N-acetylmuramate transport via diffusion (extracellular to periplasm), encoded by fig_6666666_879901_peg_1602.
- O-Acetyl-L-serine [extracellular space] <=> O-Acetyl-L-serine [periplasm]. O-Acetyl-L-serine transport via diffusion (extracellular to periplasm), encoded by fig_6666666_879901_peg_1602.
- Acetate [extracellular space] <=> Acetate [periplasm]. Acetate transport via diffusion (extracellular to periplasm), encoded by fig_6666666_879901_peg_1602 or fig_6666666_879901_peg_308.
- Adenine [extracellular space] <=> Adenine [periplasm]. Adenine transport via diffusion (extracellular to periplasm), encoded by fig_6666666_879901_peg_1602.
- Agmatine [extracellular space] <=> Agmatine [periplasm]. Agmatine transport via diffusion (extracellular to periplasm), encoded by fig_6666666_879901_peg_1602.
- D-Alanyl-D-alanine [extracellular space] <=> D-Alanyl-D-alanine [periplasm]. D-alanyl-D-alanine (DalaDala) transport via diffusion (extracellular to periplasm), encoded by fig_6666666_879901_peg_1602.
- L-Alanine [extracellular space] <=> L-Alanine [periplasm]. L-alanine transport via diffusion (extracellular to periplasm), encoded by fig_6666666_879901_peg_1602.
- Allantoin [extracellular space] <=> Allantoin [periplasm]. Allantoin transport via diffusion (extracellular to periplasm), encoded by fig_6666666_879901_peg_1602.
- N-Acetyl-D-glucosamine(anhydrous)N-Acetylmuramic acid [extracellular space] <=> N-Acetyl-D-glucosamine(anhydrous)N-Acetylmuramic acid [periplasm]. GlcNAc-anhMurNAc transport via diffusion (extracellular to periplasm), encoded by fig_6666666_879901_peg_1602.
- L-Arabinose [extracellular space] <=> L-Arabinose [periplasm]. L-arabinose transport via diffusion (extracellular to periplasm), encoded by fig_6666666_879901_peg_1602.
- L-Arginine [extracellular space] <=> L-Arginine [periplasm]. L-arginine transport via diffusion (extracellular to periplasm), encoded by fig_6666666_879901_peg_1602.
- L-Asparagine [extracellular space] <=> L-Asparagine [periplasm]. L-asparagine transport via diffusion (extracellular to periplasm), encoded by fig_6666666_879901_peg_1602.
- Arsenite [extracellular space] <=> Arsenite [periplasm]. Arsenite transport via diffusion (extracellular to periplasm), encoded by fig_6666666_879901_peg_1602.
- L-Aspartate [extracellular space] <=> L-Aspartate [periplasm]. L-aspartate transport via diffusion (extracellular to periplasm), encoded by fig_6666666_879901_peg_1602.
- Butyrate (n-C4:0) [extracellular space] <=> Butyrate (n-C4:0) [periplasm]. Butyrate transport via diffusion (extracellular to periplasm), encoded by fig_6666666_879901_peg_1602 or fig_6666666_879901_peg_308.
- Calcium [extracellular space] <=> Calcium [periplasm]. Calcium (Ca+2) transport via diffusion (extracellular to periplasm) (EC 3.6.3.8), encoded by fig_6666666_879901_peg_1602 or fig_6666666_879901_peg_308.
- Cadmium [extracellular space] <=> Cadmium [periplasm]. Cadmium (Cd+2) transport via diffusion (extracellular to periplasm), encoded by fig_6666666_879901_peg_1602 or fig_6666666_879901_peg_308.
- Cys-Gly [extracellular space] <=> Cys-Gly [periplasm]. L-Cysteinylglycine transport via diffusion (extracellular to periplasm), encoded by fig_6666666_879901_peg_1602.
- Choline [extracellular space] <=> Choline [periplasm]. Choline transport via diffusion (extracellular to periplasm), encoded by fig_6666666_879901_peg_1602.
- N,N'-diacetylchitobiose [extracellular space] <=> N,N'-diacetylchitobiose [periplasm]. Chitobiose transport via diffusion (extracellular to periplasm), encoded by fig_6666666_879901_peg_1602.
- Chloride [extracellular space] <=> Chloride [periplasm]. Chloride (Cl-1) transport via diffusion (extracellular to periplasm), encoded by fig_6666666_879901_peg_1602 or fig_6666666_879901_peg_308.
- Chloramphenicol [extracellular space] <=> Chloramphenicol [periplasm]. Chloramphenicol transport via diffusion (extracellular to periplasm), encoded by fig_6666666_879901_peg_1602.
- CO2 [extracellular space] <=> CO2 [periplasm]. CO2 transport via diffusion (extracellular to periplasm), encoded by fig_6666666_879901_peg_1602 or fig_6666666_879901_peg_308.
- Co2+ [extracellular space] <=> Co2+ [periplasm]. Cobalt (Co+2) transport via diffusion (extracellular to periplasm), encoded by fig_6666666_879901_peg_1602 or fig_6666666_879901_peg_308.
- L-Carnitine [extracellular space] <=> L-Carnitine [periplasm]. L-carnitine transport via diffusion (extracellular to periplasm), encoded by fig_6666666_879901_peg_1602.
- Cu2+ [extracellular space] <=> Cu2+ [periplasm]. Copper (Cu+2) transport via diffusion (extracellular to periplasm), encoded by fig_6666666_879901_peg_1602 or fig_6666666_879901_peg_308.
- Cyanate [extracellular space] <=> Cyanate [periplasm]. Cyanate transport via diffusion (extracellular to periplasm), encoded by fig_6666666_879901_peg_1602.
- L-Cysteine [extracellular space] <=> L-Cysteine [periplasm]. L-cysteine transport via diffusion (extracellular to periplasm), encoded by fig_6666666_879901_peg_1602.
- Cytidine [extracellular space] <=> Cytidine [periplasm]. Cytidine transport via diffusion (extracellular to periplasm), encoded by fig_6666666_879901_peg_1602.
- D-Alanine [extracellular space] <=> D-Alanine [periplasm]. D-Alanine transport via diffusion (extracellular to periplasm), encoded by fig_6666666_879901_peg_1602.
- 1,5-Diaminopentane [extracellular space] <=> 1,5-Diaminopentane [periplasm]. 1,5-Diaminopentane transport via diffusion (extracellular to periplasm), encoded by fig_6666666_879901_peg_1602.
- D Arabinose [extracellular space] <=> D Arabinose [periplasm]. D-arabinose transport via diffusion (extracellular to periplasm), encoded by fig_6666666_879901_peg_1602 or fig_6666666_879901_peg_2962.
- Decanoate (n-C10:0) [extracellular space] <=> Decanoate (n-C10:0) [periplasm]. Decanoate transport via diffusion (extracellular to periplasm), encoded by fig_6666666_879901_peg_1602.
- 2-Dehydro-3-deoxy-D-gluconate [extracellular space] <=> 2-Dehydro-3-deoxy-D-gluconate [periplasm]. 2-dehydro-3-deoxy-D-gluconate transport via diffusion (extracellular to periplasm), encoded by fig_6666666_879901_peg_1602.
- D-Lactate [extracellular space] <=> D-Lactate [periplasm]. D-lactate transport via diffusion (extracellular to periplasm), encoded by fig_6666666_879901_peg_1602.
- Dimethyl sulfoxide [extracellular space] <=> Dimethyl sulfoxide [periplasm]. Dimethyl sulfoxide transport via diffusion (extracellular to periplasm), encoded by fig_6666666_879901_peg_1602.
- Dimethyl sulfide [extracellular space] <=> Dimethyl sulfide [periplasm]. Dimethyl sulfide transport via diffusion (extracellular to periplasm), encoded by fig_6666666_879901_peg_1602.
- Dopamine [extracellular space] <=> Dopamine [periplasm]. Dopamine transport via diffusion (extracellular to periplasm), encoded by fig_6666666_879901_peg_1602.
- Doxorubicin [extracellular space] <=> Doxorubicin [periplasm]. Doxorubicin transport via diffusion (extracellular to periplasm), encoded by fig_6666666_879901_peg_1602.
- Deoxyribose [extracellular space] <=> Deoxyribose [periplasm]. Deoxyribose transport via diffusion extracellular to periplasm, encoded by fig_6666666_879901_peg_1602.
- Ethanol [extracellular space] <=> Ethanol [periplasm]. Ethanol transport via diffusion (extracellular to periplasm), encoded by fig_6666666_879901_peg_1602 or fig_6666666_879901_peg_308.
- Formaldehyde [extracellular space] <=> Formaldehyde [periplasm]. Formaldehyde transport via diffusion (extracellular to periplasm), encoded by fig_6666666_879901_peg_1602.
- Fe2+ [extracellular space] <=> Fe2+ [periplasm]. Iron (II) transport via diffusion (extracellular to periplasm), encoded by fig_6666666_879901_peg_1602 or fig_6666666_879901_peg_308.
- Fe3+ [extracellular space] <=> Fe3+ [periplasm]. Iron (III) transport via diffusion (extracellular to periplasm), encoded by fig_6666666_879901_peg_1602 or fig_6666666_879901_peg_308.
- Formamide [extracellular space] <=> Formamide [periplasm]. Formamide transport via diffusion extracellular to periplasm, encoded by fig_6666666_879901_peg_1602.
- Formate [extracellular space] <=> Formate [periplasm]. Formate transport via diffusion (extracellular to periplasm), encoded by fig_6666666_879901_peg_1602 or fig_6666666_879901_peg_308.
- D-Fructose [extracellular space] <=> D-Fructose [periplasm]. D-fructose transport via diffusion (extracellular to periplasm), encoded by fig_6666666_879901_peg_1602.
- D-Fructuronate [extracellular space] <=> D-Fructuronate [periplasm]. D-fructuronate transport via diffusion (extracellular), encoded by fig_6666666_879901_peg_1602.
- L-Fucose [extracellular space] <=> L-Fucose [periplasm]. L-fucose transport via diffusion (extracellular to periplasm), encoded by fig_6666666_879901_peg_1602.
- Fumarate [extracellular space] <=> Fumarate [periplasm]. Fumarate transport via diffusion (extracellular to periplasm), encoded by fig_6666666_879901_peg_1602.
- Fusidic acid [extracellular space] <=> Fusidic acid [periplasm]. Fusidic acid transport via diffusion (extracellular to periplasm), encoded by fig_6666666_879901_peg_1602.
- Sn-Glycero-3-phosphocholine [extracellular space] <=> Sn-Glycero-3-phosphocholine [periplasm]. Glycero-3-phosphocholine transport via diffusion (extracellular to periplasm), encoded by fig_6666666_879901_peg_1602.
- Sn-Glycero-3-phosphoethanolamine [extracellular space] <=> Sn-Glycero-3-phosphoethanolamine [periplasm]. Glycero-3-phosphoethanolamine transport via diffusion (extracellular to periplasm), encoded by fig_6666666_879901_peg_1602.
- Glycerophosphoglycerol [extracellular space] <=> Glycerophosphoglycerol [periplasm]. Glycerophoglycerol transport via diffusion (extracellular to periplasm), encoded by fig_6666666_879901_peg_1602.
- Sn-Glycero-3-phospho-1-inositol [extracellular space] <=> Sn-Glycero-3-phospho-1-inositol [periplasm]. Glycero-3-phospho-1-inositol transport via diffusion (extracellular to periplasm), encoded by fig_6666666_879901_peg_1602.
- Glycerophosphoserine [extracellular space] <=> Glycerophosphoserine [periplasm]. Glycerophosphserine transport via diffusion (extracellular to periplasm), encoded by fig_6666666_879901_peg_1602.
- Beta D-Galactose [extracellular space] <=> Beta D-Galactose [periplasm]. Beta D-galactose transport via diffusion (extracellular to periplasm), encoded by fig_6666666_879901_peg_1602.
- D-Galactonate [extracellular space] <=> D-Galactonate [periplasm]. D-galactonate transport via diffusion (extracellular to periplasm), encoded by fig_6666666_879901_peg_1602.
- D-Galactarate [extracellular space] <=> D-Galactarate [periplasm]. D-galactarte transport via diffusion (extracellular to periplasm), encoded by fig_6666666_879901_peg_1602.
- D-Galactose [extracellular space] <=> D-Galactose [periplasm]. D-galactose transport via diffusion (extracellular to periplasm), encoded by fig_6666666_879901_peg_1602.
- Galactitol [extracellular space] <=> Galactitol [periplasm]. Galactitol transport via diffusion (extracellular to periplasm), encoded by fig_6666666_879901_peg_1602.
- D-Galacturonate [extracellular space] <=> D-Galacturonate [periplasm]. D-galacturonate transport via diffusion (extracellular to periplasm), encoded by fig_6666666_879901_peg_1602 or fig_6666666_879901_peg_308.
- D-Glucosamine [extracellular space] <=> D-Glucosamine [periplasm]. D-glucosamine transport via diffusion (extracellular to periplasm), encoded by fig_6666666_879901_peg_1602.
- Gamma-butyrobetaine [extracellular space] <=> Gamma-butyrobetaine [periplasm]. Gamma-butyrobetaine transport via diffusion (extracellular to periplasm), encoded by fig_6666666_879901_peg_1602.
- D-Gluconate [extracellular space] <=> D-Gluconate [periplasm]. D-gluconate transport via diffusion (extracellular to periplasm), encoded by fig_6666666_879901_peg_1602.
- D-Glucarate [extracellular space] <=> D-Glucarate [periplasm]. D-glucarate transport via diffusion (extracellular to periplasm), encoded by fig_6666666_879901_peg_1602.
- D-Glucose [extracellular space] <=> D-Glucose [periplasm]. Glucose transport via diffusion (extracellular to periplasm), encoded by fig_6666666_879901_peg_1602 or fig_6666666_879901_peg_2645 or fig_6666666_879901_peg_857.
- D-Glucuronate 1-phosphate [extracellular space] <=> D-Glucuronate 1-phosphate [periplasm]. D-glucuronate 1-phosphate transport via diffusion (extracellular to periplasm), encoded by fig_6666666_879901_peg_1602.
- D-Glucuronate [extracellular space] <=> D-Glucuronate [periplasm]. D-glucuronat transport via diffusion (extracellular to periplasm), encoded by fig_6666666_879901_peg_1602 or fig_6666666_879901_peg_308.
- L-Glutamine [extracellular space] <=> L-Glutamine [periplasm]. L-glutamine transport via diffusion (extracellular to periplasm), encoded by fig_6666666_879901_peg_1602.
- L-Glutamate [extracellular space] <=> L-Glutamate [periplasm]. L-glutamate transport via diffusion (extracellular to periplasm), encoded by fig_6666666_879901_peg_1602.
- Glycine betaine [extracellular space] <=> Glycine betaine [periplasm]. Glycine betaine transport via diffusion (extracellular to periplasm), encoded by fig_6666666_879901_peg_1602.
- Glycerol 2-phosphate [extracellular space] <=> Glycerol 2-phosphate [periplasm]. Glycerol-2-phosphate transport via diffusion (extracellular to periplasm), encoded by fig_6666666_879901_peg_1602.
- Glycerol 3-phosphate [extracellular space] <=> Glycerol 3-phosphate [periplasm]. Glycerol-3-phosphate transport via diffusion (extracellular to periplasm), encoded by fig_6666666_879901_peg_1602.
- Glycolate [extracellular space] <=> Glycolate [periplasm]. Glycolate transport via diffusion (extracellular to periplasm), encoded by fig_6666666_879901_peg_1602.
- Glycerol [extracellular space] <=> Glycerol [periplasm]. Glycerol transport via diffusion (extracellular to periplasm), encoded by fig_6666666_879901_peg_1602 or fig_6666666_879901_peg_308.
- Glycine [extracellular space] <=> Glycine [periplasm]. Glycine transport via diffusion (extracellular to periplasm), encoded by fig_6666666_879901_peg_1602.
- Reduced glutathione [extracellular space] <=> Reduced glutathione [periplasm]. Glutathione transport via diffusion (extracellular to periplasm), encoded by fig_6666666_879901_peg_1602.
- Hydrogen peroxide [extracellular space] <=> Hydrogen peroxide [periplasm]. Hydrogen peroxide transport via diffusion (external), encoded by fig_6666666_879901_peg_1602.
- H2O [extracellular space] <=> H2O [periplasm]. H2O transport via diffusion (extracellular to periplasm), encoded by fig_6666666_879901_peg_1530 or fig_6666666_879901_peg_1602 or fig_6666666_879901_peg_308 (can also be spontaneous).
- Hydrogen sulfide [extracellular space] <=> Hydrogen sulfide [periplasm]. H2s transport via diffusion (extracellular to periplasm), encoded by fig_6666666_879901_peg_1602.
- H2 [extracellular space] <=> H2 [periplasm]. Hydrogen transport via diffusion (extracellular to periplasm), encoded by fig_6666666_879901_peg_1602 or fig_6666666_879901_peg_308.
- L-Histidine [extracellular space] <=> L-Histidine [periplasm]. L-histidine transport via diffusion (extracellular to periplasm), encoded by fig_6666666_879901_peg_1602.
- L-Homoserine [extracellular space] <=> L-Homoserine [periplasm]. L-homoserine transport via diffusion (extracellular to periplasm), encoded by fig_6666666_879901_peg_1602.
- H+ [extracellular space] <=> H+ [periplasm]. Proton transport via diffusion (extracellular to periplasm), encoded by fig_6666666_879901_peg_1602 or fig_6666666_879901_peg_308.
- Hexanoate (n-C6:0) [extracellular space] <=> Hexanoate (n-C6:0) [periplasm]. Hexanoate transport via diffusion (extracellular to periplasm), encoded by fig_6666666_879901_peg_1602.
- Hypoxanthine [extracellular space] <=> Hypoxanthine [periplasm]. Hypoxanthine transport via diffusion (extracellular to periplasm), encoded by fig_6666666_879901_peg_1602 or fig_6666666_879901_peg_308.
- L-Isoleucine [extracellular space] <=> L-Isoleucine [periplasm]. L-isoleucine transport via diffusion (extracellular to periplasm), encoded by fig_6666666_879901_peg_1602 or fig_6666666_879901_peg_308.
- Indole [extracellular space] <=> Indole [periplasm]. Indole transport via diffusion (extracellular to periplasm), encoded by fig_6666666_879901_peg_1602.
- Myo-Inositol [extracellular space] <=> Myo-Inositol [periplasm]. Inositol transport via diffusion (extracellular to periplasm), encoded by fig_6666666_879901_peg_1602.
- Potassium [extracellular space] <=> Potassium [periplasm]. Potassium transport via diffusion (extracellular to periplasm), encoded by fig_6666666_879901_peg_1602 or fig_6666666_879901_peg_308.
- L-alanine-D-glutamate [extracellular space] <=> L-alanine-D-glutamate [periplasm]. L-alanyl-D-glutamate transport via diffusion (extracellular to periplasm), encoded by fig_6666666_879901_peg_1602.
- L-alanine-L-glutamate [extracellular space] <=> L-alanine-L-glutamate [periplasm]. L-alanyl-L-glutamate transport via diffusion (extracellular to periplasm), encoded by fig_6666666_879901_peg_1602.
- Lactose [extracellular space] <=> Lactose [periplasm]. Lactose transport via diffusion (extracellular to periplasm), encoded by fig_6666666_879901_peg_1602.
- L-Leucine [extracellular space] <=> L-Leucine [periplasm]. L-leucine transport via diffusion (extracellular to periplasm), encoded by fig_6666666_879901_peg_1602 or fig_6666666_879901_peg_308.
- L-Lactate [extracellular space] <=> L-Lactate [periplasm]. L-lactate transport via diffusion (extracellular to periplasm), encoded by fig_6666666_879901_peg_1602.
- L-Lysine [extracellular space] <=> L-Lysine [periplasm]. L-lysine transport via diffusion (extracellular to periplasm), encoded by fig_6666666_879901_peg_1602 or fig_6666666_879901_peg_308.
- D-Malate [extracellular space] <=> D-Malate [periplasm]. D-Malate transport via diffusion (extracellular to periplasm), encoded by fig_6666666_879901_peg_1602.
- L-Malate [extracellular space] <=> L-Malate [periplasm]. Malate transport via diffusion (extracellular to periplasm), encoded by fig_6666666_879901_peg_1602.
- D-Mannose [extracellular space] <=> D-Mannose [periplasm]. D-mannose transport via diffusion (extracellular to periplasm), encoded by fig_6666666_879901_peg_1602.
- Melibiose [extracellular space] <=> Melibiose [periplasm]. Melibiose transport via diffusion (extracellular to periplasm), encoded by fig_6666666_879901_peg_1602.
- Methanol [extracellular space] <=> Methanol [periplasm]. Methanol transport via diffusion (extracellular to periplasm), encoded by fig_6666666_879901_peg_1602 or fig_6666666_879901_peg_308.
- L-Methionine [extracellular space] <=> L-Methionine [periplasm]. L-methionine transport via diffusion (extracellular to periplasm), encoded by fig_6666666_879901_peg_1602.
- Magnesium [extracellular space] <=> Magnesium [periplasm]. Magnesium (Mg+2) transport via diffusion (extracellular to periplasm), encoded by fig_6666666_879901_peg_1602 or fig_6666666_879901_peg_308.
- Minocycline [extracellular space] <=> Minocycline [periplasm]. Minocycline transport via diffusion (extracellular to periplasm), encoded by fig_6666666_879901_peg_1602.
- D-Mannitol [extracellular space] <=> D-Mannitol [periplasm]. Mannitol transport via diffusion (extracellular to periplasm), encoded by fig_6666666_879901_peg_1602.
- Mn2+ [extracellular space] <=> Mn2+ [periplasm]. Manganese (Mn+2) transport via diffusion (extracellular to periplasm), encoded by fig_6666666_879901_peg_1602 or fig_6666666_879901_peg_308.
- Molybdate [extracellular space] <=> Molybdate [periplasm]. Molybdate transport via diffusion (extracellular to periplasm), encoded by fig_6666666_879901_peg_1602 or fig_6666666_879901_peg_308.
- Nitrous oxide [extracellular space] <=> Nitrous oxide [periplasm]. Nitrious oxide transport via diffusion (extracellular to periplasm), encoded by fig_6666666_879901_peg_1602.
- Nicotinate [extracellular space] <=> Nicotinate [periplasm]. Nicotinic acid transport via diffusion (extracellular to periplasm), encoded by fig_6666666_879901_peg_1602.
- Sodium [extracellular space] <=> Sodium [periplasm]. Sodium transport via diffusion (extracellular to periplasm), encoded by fig_6666666_879901_peg_1602 or fig_6666666_879901_peg_308.
- Ammonium [extracellular space] <=> Ammonium [periplasm]. Ammonia transport via diffusion (extracellular to periplasm), encoded by fig_6666666_879901_peg_1602 or fig_6666666_879901_peg_308 (can also be spontaneous).
- Nickel [extracellular space] <=> Nickel [periplasm]. Nickel transport via diffusion (extracellular to periplasm), encoded by fig_6666666_879901_peg_1602 or fig_6666666_879901_peg_308.
- NMN [extracellular space] <=> NMN [periplasm]. NMN transport via diffusion (extracellular to periplasm), encoded by fig_6666666_879901_peg_1602.
- Nitrite [extracellular space] <=> Nitrite [periplasm]. Nitrite transport via diffusion (extracellular to periplasm), encoded by fig_6666666_879901_peg_1602 or fig_6666666_879901_peg_308.
- Nitrate [extracellular space] <=> Nitrate [periplasm]. Nitrate transport via diffusion (extracellular to periplasm), encoded by fig_6666666_879901_peg_1602 or fig_6666666_879901_peg_308.
- Nitric oxide [extracellular space] <=> Nitric oxide [periplasm]. Nitric oxide transport via diffusion (extracellular to periplasm), encoded by fig_6666666_879901_peg_1602.
- O2 [extracellular space] <=> O2 [periplasm]. Oxygen transport via diffusion (extracellular to periplasm), encoded by fig_6666666_879901_peg_1602.
- Oxaloacetate [extracellular space] <=> Oxaloacetate [periplasm]. Oxaloacetate transport via diffusion extracellular to periplasm (EC 5.3.2.2), encoded by fig_6666666_879901_peg_1602.
- Octanoate (n-C8:0) [extracellular space] <=> Octanoate (n-C8:0) [periplasm]. Octanoate transport via diffusion (extracellular to periplasm), encoded by fig_6666666_879901_peg_1602.
- Ornithine [extracellular space] <=> Ornithine [periplasm]. Ornithine transport via diffusion (extracellular to periplasm), encoded by fig_6666666_879901_peg_1602.
- Orotate [extracellular space] <=> Orotate [periplasm]. Orotate transport via diffusion (extracellular to periplasm), encoded by fig_6666666_879901_peg_1602.
- Phenylacetaldehyde [extracellular space] <=> Phenylacetaldehyde [periplasm]. Phenethylacetaldehyde transport via diffusion (extracellular to periplasm), encoded by fig_6666666_879901_peg_1602.
- L-Phenylalanine [extracellular space] <=> L-Phenylalanine [periplasm]. L-phenylalanine transport via diffusion (extracellular to periplasm), encoded by fig_6666666_879901_peg_1602.
- Phosphate [extracellular space] <=> Phosphate [periplasm]. Phosphate transport via diffusion (extracellular to periplasm), encoded by fig_6666666_879901_peg_1602 or fig_6666666_879901_peg_308.
- (R)-Pantothenate [extracellular space] <=> (R)-Pantothenate [periplasm]. Pantothenate transport via diffusion (extracellular to periplasm), encoded by fig_6666666_879901_peg_1602.
- Propionate (n-C3:0) [extracellular space] <=> Propionate (n-C3:0) [periplasm]. Propionate transport via diffusion, encoded by fig_6666666_879901_peg_1602 or fig_6666666_879901_peg_308.
- L-Prolinylglycine [extracellular space] <=> L-Prolinylglycine [periplasm]. L-Prolinylglycine transport via diffusion (extracellular to periplasm), encoded by fig_6666666_879901_peg_1602.
- L-Proline [extracellular space] <=> L-Proline [periplasm]. L-proline transport via diffusion (extracellular to periplasm), encoded by fig_6666666_879901_peg_1602.
- Putrescine [extracellular space] <=> Putrescine [periplasm]. Putrescine transport via diffusion (extracellular to periplasm), encoded by fig_6666666_879901_peg_1602.
- Pyridoxamine [extracellular space] <=> Pyridoxamine [periplasm]. Pyridoxamine transport via diffusion (extracellular), encoded by fig_6666666_879901_peg_1602.
- Pyridoxine [extracellular space] <=> Pyridoxine [periplasm]. Pyridoxine transport via diffusion (extracellular), encoded by fig_6666666_879901_peg_1602.
- Pyruvate [extracellular space] <=> Pyruvate [periplasm]. Pyruvate transport via diffusion (extracellular to periplasm), encoded by fig_6666666_879901_peg_1602 or fig_6666666_879901_peg_308.
- Quinate [extracellular space] <=> Quinate [periplasm]. Quinate transport via diffusion (extracellular to periplasm), encoded by fig_6666666_879901_peg_1602.
- Raffinose [extracellular space] <=> Raffinose [periplasm]. Raffinose transport transport via diffusion extracellular to periplasm, encoded by fig_6666666_879901_peg_1602 or fig_6666666_879901_peg_2962.
- D-Ribose [extracellular space] <=> D-Ribose [periplasm]. Ribose transport via diffusion (extracellular to periplasm), encoded by fig_6666666_879901_peg_1602.
- Salicin [extracellular space] <=> Salicin [periplasm]. Salicin transport transport via diffusion extracellular to periplasm, encoded by fig_6666666_879901_peg_1602 or fig_6666666_879901_peg_2962.
- L-Serine [extracellular space] <=> L-Serine [periplasm]. L-serine transport via diffusion (extracellular to periplasm), encoded by fig_6666666_879901_peg_1602.
- Sulfite [extracellular space] <=> Sulfite [periplasm]. Sulfite transport via diffusion (extracellular to periplasm), encoded by fig_6666666_879901_peg_1602 or fig_6666666_879901_peg_308.
- Sulfate [extracellular space] <=> Sulfate [periplasm]. Sulfate transport via diffusion (extracellular to periplasm), encoded by fig_6666666_879901_peg_1602 or fig_6666666_879901_peg_308.
- Spermidine [extracellular space] <=> Spermidine [periplasm]. Spermidine transport via diffusion (extracellular to periplasm), encoded by fig_6666666_879901_peg_1602.
- Succinate [extracellular space] <=> Succinate [periplasm]. Succinate transport via diffusion (extracellular to periplasm), encoded by fig_6666666_879901_peg_1602.
- Sucrose [extracellular space] <=> Sucrose [periplasm]. Sucrose transport transport via diffusion (extracellular to periplasm), encoded by fig_6666666_879901_peg_1602 or fig_6666666_879901_peg_2654.
- D-tartrate [extracellular space] <=> D-tartrate [periplasm]. D-tartrate transport via diffusion (extracellular to periplasm), encoded by fig_6666666_879901_peg_1602.
- L-tartrate [extracellular space] <=> L-tartrate [periplasm]. Tartrate transport via diffusion (extracellular to periplasm), encoded by fig_6666666_879901_peg_1602.
- Taurine [extracellular space] <=> Taurine [periplasm]. Taurine transport via diffusion (extracellular to periplasm), encoded by fig_6666666_879901_peg_1602 or fig_6666666_879901_peg_308.
- Tetrathionate [extracellular space] <=> Tetrathionate [periplasm]. Tetrathionate transport via diffusion extracellular to periplasm, encoded by fig_6666666_879901_peg_1602.
- Thymidine [extracellular space] <=> Thymidine [periplasm]. Thymidine transport via diffusion (extracellular to periplasm), encoded by fig_6666666_879901_peg_1602.
- Thiamin [extracellular space] <=> Thiamin [periplasm]. Thiamine transport via diffusion (extracellular to periplasm), encoded by fig_6666666_879901_peg_1602.
- L-Threonine [extracellular space] <=> L-Threonine [periplasm]. L-threonine transport via diffusion (extracellular to periplasm), encoded by fig_6666666_879901_peg_1602.
- Trimethylamine N-oxide [extracellular space] <=> Trimethylamine N-oxide [periplasm]. Trimethylamine N-oxide transport via diffusion (extracellular to periplasm), encoded by fig_6666666_879901_peg_1602.
- Trimethylamine [extracellular space] <=> Trimethylamine [periplasm]. Trimethylamine transport via diffusion (extracellular to periplasm), encoded by fig_6666666_879901_peg_1602.
- Trehalose [extracellular space] <=> Trehalose [periplasm]. Trehalose transport via diffusion (extracellular to periplasm), encoded by fig_6666666_879901_peg_1602.
- L-Tryptophan [extracellular space] <=> L-Tryptophan [periplasm]. L-tryptophan transport via diffusion (extracellular to periplasm), encoded by fig_6666666_879901_peg_1602.
- Thiosulfate [extracellular space] <=> Thiosulfate [periplasm]. Thiosulfate transport via diffusion (extracellular to periplasm), encoded by fig_6666666_879901_peg_1602 or fig_6666666_879901_peg_308.
- Tetracycline [extracellular space] <=> Tetracycline [periplasm]. Tetracycline transport via diffusion (extracellular to periplasm), encoded by fig_6666666_879901_peg_1602.
- L-Tyrosine [extracellular space] <=> L-Tyrosine [periplasm]. L-tyrosine transport via diffusion (extracellular to periplasm), encoded by fig_6666666_879901_peg_1602.
- UDP-D-glucuronate [extracellular space] <=> UDP-D-glucuronate [periplasm]. UDP-D-glucuronate transport via diffusion (extracellular to periplasm), encoded by fig_6666666_879901_peg_1602.
- UMP [extracellular space] <=> UMP [periplasm]. UMP transport via diffusion (extracellular to periplasm), encoded by fig_6666666_879901_peg_1602.
- Urea [extracellular space] <=> Urea [periplasm]. Urea transport via diffusion (extracellular to periplasm), encoded by fig_6666666_879901_peg_1602.
- L-Valine [extracellular space] <=> L-Valine [periplasm]. L-valine transport via diffusion (extracellular to periplasm), encoded by fig_6666666_879901_peg_1602 or fig_6666666_879901_peg_308.
- Xanthine [extracellular space] <=> Xanthine [periplasm]. Xanthine transport via diffusion (extracellular to periplasm), encoded by fig_6666666_879901_peg_1602.
- Xanthosine [extracellular space] <=> Xanthosine [periplasm]. Xanthosine transport via diffusion (extracellular to periplasm), encoded by fig_6666666_879901_peg_1602.
- D-Xylose [extracellular space] <=> D-Xylose [periplasm]. D-xylose transport via diffusion (extracellular to periplasm), encoded by fig_6666666_879901_peg_1602.
- Zinc [extracellular space] <=> Zinc [periplasm]. Zinc (Zn+2) transport via diffusion (extracellular to periplasm), encoded by fig_6666666_879901_peg_1602 or fig_6666666_879901_peg_308.